Path2Models BMID000000140226: Peptidoglycan biosynthesis
Organism: Streptococcus sanguinis (strain SK36)
17 reactions and 25 genes.
The model assigns no subsystems; reactions are grouped by the KEGG pathway of their KEGG reaction, so a group may be only a fragment of its pathway. Arrows are two-way because the pipeline did not curate directions.

reaction | equation | compartment | EC | gene rule | PMID
UDP-N-acetylmuramoyl-L-alanyl-D-glutamyl-meso-2,6-diaminoheptanedioate:D-alanyl-D-alanine ligase(ADP-forming) | H(+) + UDP-N-acetylmuramoyl-L-alanyl-D-glutamyl-6-carboxy-L-lysyl-D-alanyl-D-alanine + ADP + phosphate ⇌ UDP-N-acetylmuramoyl-L-alanyl-D-gamma-glutamyl-meso-2,6-diaminoheptanedioate(4-) + ATP + D-alanyl-D-alanine | intracellular | 6.3.2.10, 6.3.2.15 | SSA_0692 or MetaCyc_GHEN_700_MONOMER | -
D-alanine:D-alanine ligase (ADP-forming) | H(+) + D-alanyl-D-alanine + ADP + phosphate ⇌ 2 D-alanine zwitterion + ATP | intracellular | 6.3.2.4 | SSA_0691 or MetaCyc_GHEN_699_MONOMER | -
UDP-N-acetylmuramoyl-L-alanyl-D-glutamyl-L-lysine:alanyl-D-alanine ligase (ADP-forming) | H(+) + ADP + UDP-N-acetyl-alpha-D-muramoyl-L-alanyl-gamma-D-glutamyl-L-lysyl-D-alanyl-D-alanine + phosphate ⇌ ATP + D-alanyl-D-alanine + UDP-N-acetylmuramoyl-L-alanyl-D-gamma-glutamyl-L-lysine(3-) | intracellular | 6.3.2.10 | SSA_0692 | -
UDP-N-acetylmuramoyl-L-alanyl-D-glutamate:L-lysine gamma-ligase (ADP-forming) | H(+) + ADP + UDP-N-acetylmuramoyl-L-alanyl-D-gamma-glutamyl-L-lysine(3-) + phosphate ⇌ ATP + L-lysinium(1+) + UDP-N-acetylmuramoyl-L-alanyl-D-glutamate(4-) | intracellular | 6.3.2.7 | SSA_1739 or MetaCyc_GHEN_1700_MONOMER | -
UDP-N-acetylmuramoyl-L-alanyl-D-glutamate:(L)-meso-2,6-diaminoheptanedioate gamma-ligase (ADP-forming) | H(+) + UDP-N-acetylmuramoyl-L-alanyl-D-gamma-glutamyl-meso-2,6-diaminoheptanedioate(4-) + ADP + phosphate ⇌ ATP + meso-2,6-diaminopimelic acid dizwitterion + UDP-N-acetylmuramoyl-L-alanyl-D-glutamate(4-) | intracellular | 6.3.2.13 | SSA_0801 or MetaCyc_GHEN_1700_MONOMER | -
UDP-N-acetylmuramoyl-L-alanine:D-glutamate ligase(ADP-forming) | H(+) + ADP + phosphate + UDP-N-acetylmuramoyl-L-alanyl-D-glutamate(4-) ⇌ UDP-N-acetylmuramoyl-L-alaninate(3-) + ATP + D-glutamate | intracellular | 6.3.2.9 | SSA_0652 or MetaCyc_GHEN_661_MONOMER | -
UDP-N-acetylmuramate:L-alanine ligase (ADP-forming) | H(+) + UDP-N-acetylmuramoyl-L-alaninate(3-) + ADP + phosphate ⇌ ATP + L-alanine zwitterion + UDP-N-acetyl-alpha-D-muramate | intracellular | 6.3.2.8 | SSA_1800 or MetaCyc_GHEN_1761_MONOMER | -
UDP-N-acetylmuramate:NADP+ oxidoreductase | H(+) + NADH(2-) + UDP-N-acetyl-3-O-(1-carboxylatovinyl)-alpha-D-glucosamine ⇌ UDP-N-acetyl-alpha-D-muramate + NAD(+) | intracellular | 1.1.1.158 | SSA_1047 | -
UDP-N-acetylmuramate:NADP+ oxidoreductase | H(+) + UDP-N-acetyl-3-O-(1-carboxylatovinyl)-alpha-D-glucosamine + NADPH ⇌ NADP(+) + UDP-N-acetyl-alpha-D-muramate | intracellular | 1.1.1.158 | SSA_1047 or MetaCyc_GHEN_1033_MONOMER | -
undecaprenyl-diphosphate phosphohydrolase | H2O + Undecaprenyl diphosphate ⇌ H(+) + ditrans,octacis-undecaprenyl phosphate + phosphate | intracellular | 3.6.1.27 | SSA_1959 or MetaCyc_GHEN_1933_MONOMER | -
UDPMurAc(oyl-L-Ala-D-gamma-Glu-L-Lys-D-Ala-D-Ala):undecaprenyl-phosphate phospho-N-acetylmuramoyl-pentapeptide-transferase | undecaprenyldiphosphonato-N-acetylmuramoyl-L-alanyl-D-gamma-glutamyl-L-lysyl-D-alanyl-D-alanine + UMP(2-) ⇌ UDP-N-acetyl-alpha-D-muramoyl-L-alanyl-gamma-D-glutamyl-L-lysyl-D-alanyl-D-alanine + ditrans,octacis-undecaprenyl phosphate | intracellular | 2.7.8.13 | SSA_1870 | -
UDP-N-acetylmuramoyl-L-alanyl-gamma-D-glutamyl-meso-2,6-diaminopimeloyl-D-alanyl-D-alanine:undecaprenyl-phosphate phospho-N-acetylmuramoyl-pentapeptide-transferase | UDP-N-acetylmuramoyl-L-alanyl-D-glutamyl-6-carboxy-L-lysyl-D-alanyl-D-alanine + ditrans,octacis-undecaprenyl phosphate ⇌ N-acetylmuramoyl-L-alanyl-D-glutamyl-meso-2,6-diaminopimelyl-D-alanyl-D-alanine-diphosphoundecaprenol + UMP(2-) | intracellular | 2.7.8.13 | SSA_1870 or MetaCyc_GHEN_1844_MONOMER | -
UDP-N-acetyl-D-glucosamine:undecaprenyl-diphospho-N-acetylmuramoyl-L-alanyl-gamma-D-glutamyl-meso-2,6-diaminopimeloyl-D-alanyl-D-alanine 4-beta-N-acetylglucosaminlytransferase | H(+) + N-acetylmuramoyl-L-alanyl-D-glutamyl-meso-2,6-diaminopimelyl-D-alanyl-D-alanine-diphosphoundecaprenyl-N-acetylglucosamine + UDP ⇌ N-acetylmuramoyl-L-alanyl-D-glutamyl-meso-2,6-diaminopimelyl-D-alanyl-D-alanine-diphosphoundecaprenol + UDP-N-acetyl-alpha-D-glucosamine(2-) | intracellular | 2.4.1.227 | SSA_0653 or MetaCyc_GHEN_662_MONOMER | -
Phosphoenolpyruvate:UDP-N-acetyl-D-glucosamine 1-carboxyvinyl-transferase | UDP-N-acetyl-alpha-D-glucosamine(2-) + phosphoenolpyruvate ⇌ UDP-N-acetyl-3-O-(1-carboxylatovinyl)-alpha-D-glucosamine + phosphate | intracellular | 2.5.1.7 | SSA_0791 or SSA_1494 or MetaCyc_GHEN_793_MONOMER or MetaCyc_GHEN_1466_MONOMER | -
UDP-N-acetyl-D-glucosamine:N-acetyl-alpha-D-muramyl(oyl-L-Ala-gamma-D-Glu-L-Lys-D-Ala-D-Ala)-diphosphoundecaprenol 4-beta-N-acetylglucosaminlytransferase | H(+) + undecaprenyldiphosphonato-N-acetyl-(N-acetylglucosaminyl)muramoyl-L-alanyl-gamma-D-glutamyl-L-lysyl-D-alanyl-D-alanine + UDP ⇌ undecaprenyldiphosphonato-N-acetylmuramoyl-L-alanyl-D-gamma-glutamyl-L-lysyl-D-alanyl-D-alanine + UDP-N-acetyl-alpha-D-glucosamine(2-) | intracellular | 2.4.1.227 | SSA_0653 or MetaCyc_GHEN_662_MONOMER | -
L-alanyl-tRNA:undecaprenyl-diphospho-N-acetylmuramoyl-(N-acetylglucosamine)-L-alanyl-gamma-D-glutamyl-L-lysyl-(L-alanyl)-D-alanyl-D-alanine alanyltransferase | Undecaprenyl-diphospho-N-acetylmuramoyl-(N-acetylglucosamine)-L-alanyl-gamma-D-glutamyl-L-lysyl-(L-alanyl-L-alanyl)-D-alanyl-D-alanine + tRNA(Ala) ⇌ Undecaprenyl-diphospho-N-acetylmuramoyl-(N-acetylglucosamine)-L-alanyl-gamma-D-glutamyl-L-lysyl-(L-alanyl)-D-alanyl-D-alanine + Ala-tRNA(Ala) | intracellular | 2.3.2.- | SSA_0861 | -
L-alanyl-tRNA:undecaprenyl-diphospho-N-acetylmuramoyl-(N-acetylglucosamine)-L-alanyl-gamma-D-glutamyl-L-lysyl-D-alanyl-D-alanine N6-alanyltransferase | undecaprenyldiphosphonato-N-acetyl-(N-acetylglucosaminyl)muramoyl-L-alanyl-gamma-D-glutamyl-L-lysyl-D-alanyl-D-alanine + Ala-tRNA(Ala) ⇌ Undecaprenyl-diphospho-N-acetylmuramoyl-(N-acetylglucosamine)-L-alanyl-gamma-D-glutamyl-L-lysyl-(L-alanyl)-D-alanyl-D-alanine + tRNA(Ala) | intracellular | 2.3.2.10 | SSA_0862 | -

Genes: SSA_0692, MetaCyc_GHEN_700_MONOMER, SSA_0801, MetaCyc_GHEN_1700_MONOMER, SSA_1800, MetaCyc_GHEN_1761_MONOMER, SSA_0652, MetaCyc_GHEN_661_MONOMER, SSA_0691, MetaCyc_GHEN_699_MONOMER, SSA_0791, SSA_1494, MetaCyc_GHEN_793_MONOMER, MetaCyc_GHEN_1466_MONOMER, SSA_1047, MetaCyc_GHEN_1033_MONOMER, SSA_1959, MetaCyc_GHEN_1933_MONOMER, SSA_0653, MetaCyc_GHEN_662_MONOMER, SSA_1870, SSA_1739, MetaCyc_GHEN_1844_MONOMER, SSA_0861, SSA_0862